beta-Alanine metabolism in an organism or community that the file does not name
Subsystem of model (segrelab/GEM-hot1a3), a genome-scale metabolic model of an organism or community that the file does not name. It holds 3 reactions and 4 genes.
The model file names no subsystems; reactions are grouped by the subsystem or pathway that their identifiers have in BiGG, VMH, KEGG or MetaCyc, so a group may be only a fragment of its pathway.

1. 3-Oxopropanoate:NAD+ oxidoreductase (decarboxylating, CoA-acetylating), EC 1.2.1.18, 1.2.1.27
   NAD + CoA + 3-Oxopropanoate ⇌ NADH + CO2 + Acetyl-CoA  (cytosol)
   Genes: ACZ81_RS16015

2. 3-aminopropanal:NAD+ oxidoreductase, EC 1.2.1.19, 1.2.1.-, 1.2.1.3, 1.2.1.5
   NADH + 2 H+ + beta-Alanine ⇌ H2O + NAD + 3-Aminopropanal  (cytosol)
   Genes: ACZ81_RS15990 and ACZ81_RS02375

3. (R)-Pantoate:beta-alanine ligase (AMP-forming), EC 6.3.2.1
   ATP + beta-Alanine + Pantoate → PPi + AMP + 2 H+ + PAN  (cytosol)
   Genes: ACZ81_RS17830